pyrimidine deoxyribonucleotides de novo biosynthesis III in an organism or community that the file does not name
Subsystem of bin_001 (David-Lee86/min-com-choc), a genome-scale metabolic model of an organism or community that the file does not name. It holds 9 reactions and 8 genes.

reaction | equation | compartment | EC | gene rule | PMID
UDPREDUCT-RXN | UDP + a reduced thioredoxin -> dUDP + an oxidized thioredoxin + H2O | cytosol | - | (bin_001_contig22_104941_105960_-) or (bin_001_contig19_59997_61544_-) or (bin_001_contig22_106375_108363_-) | -
DUDPKIN-RXN: ATP:nucleoside-diphosphate phosphatransferase | ATP + dUDP -> ADP + dUTP | cytosol | - | bin_001_contig22_204237_204659_- | -
DUTP-PYROP-RXN: dUTP nucleotidohydrolase | dUTP + H2O -> H+ + dUMP + diphosphate | cytosol | - | (bin_001_contig5_189655_190443_-) or (bin_001_contig8_182598_183065_-) | -
RXN-8850: 5,10-methylenetetrahydrofolate,FADH2:dUMP C-methyltransferase | dUMP + a 5,10-methylenetetrahydrofolate + NADPH + H+ -> dTMP + a tetrahydrofolate + NADP+ | cytosol | - | bin_001_contig5_248809_249915_+ | -
DTMPKI-RXN: ATP:dTMP phosphotransferase | ATP + dTMP -> ADP + dTDP | cytosol | - | bin_001_contig8_214089_214718_- | -
DTDPKIN-RXN: ATP:nucleoside-diphosphate phosphatransferase | ATP + dTDP -> ADP + dTTP | cytosol | - | bin_001_contig22_204237_204659_- | -
RXN-12195: CTP diphosphohydrolase | H2O + CTP -> H+ + phosphate + CDP | cytosol | - | - | -
CDPREDUCT-RXN | CDP + a reduced thioredoxin -> dCDP + an oxidized thioredoxin + H2O | cytosol | - | (bin_001_contig22_104941_105960_-) or (bin_001_contig19_59997_61544_-) or (bin_001_contig22_106375_108363_-) | -
DCDPKIN-RXN: ATP:nucleoside-diphosphate phosphatransferase | ATP + dCDP -> ADP + dCTP | cytosol | - | bin_001_contig22_204237_204659_- | -

Genes: bin_001_contig8_214089_214718_-, bin_001_contig5_248809_249915_+, bin_001_contig5_189655_190443_-, bin_001_contig8_182598_183065_-, bin_001_contig22_104941_105960_-, bin_001_contig19_59997_61544_-, bin_001_contig22_106375_108363_-, bin_001_contig22_204237_204659_-